Path2Models BMID000000142168: Butanoate metabolism
Organism: Helicobacter pylori (strain Lithuania75)
5 reactions and 10 genes.
The model assigns no subsystems; reactions are grouped by the KEGG pathway of their KEGG reaction, so a group may be only a fragment of its pathway. Arrows are two-way because the pipeline did not curate directions.

1. succinyl-CoA:acetoacetate CoA-transferase, EC 2.8.3.5
   acetoacetate + succinyl-CoA(5-) ⇌ acetoacetyl-CoA(4-) + succinate(2-)  (intracellular)
   Genes: HPLT_03450 or HPLT_03455

2. Acetyl-CoA:acetyl-CoA C-acetyltransferase, EC 2.3.1.16, 2.3.1.9
   CoA + acetoacetyl-CoA(4-) ⇌ 2 acetyl-CoA(4-)  (intracellular)
   Genes: HPLT_03445

3. pyruvate:ferredoxin 2-oxidoreductase (CoA-acetylating), EC 1.2.7.-, 1.2.7.1
   H(+) + CO(2) + reduced ferredoxin + acetyl-CoA(4-) ⇌ CoA + oxidized ferredoxin + pyruvate  (intracellular)
   Genes: HPLT_05495 or HPLT_05500 or HPLT_05505 or HPLT_05510

4. Acetyl-CoA:formate C-acetyltransferase, EC 1.97.1.4, 2.3.1.54
   CoA + pyruvate ⇌ acetyl-CoA(4-) + formate  (intracellular)
   Genes: HPLT_05495 or HPLT_05500 or HPLT_05505 or HPLT_05510

5. Succinate:ubiquinone oxidoreductase, EC 1.3.5.1
   succinate(2-) + Ubiquinone ⇌ Ubiquinol + fumarate(2-)  (intracellular)
   Genes: HPLT_01000 or HPLT_01005 or HPLT_01010